One subsystem of AGORA2 Salmonella enterica subsp houtenae str ATCC BAA 1581, a genome-scale metabolic model of Salmonella enterica subsp houtenae str ATCC BAA 1581, version 2.01: 34 reactions and 64 genes.

1. S-(2-Hydroxyacyl)glutathione hydrolase
   H2O + S-(2-Hydroxyacyl)glutathione <-> 2-Hydroxy carboxylate + Reduced glutathione  (cytosol)
   Genes: WP_000286117.1

2. Lactoylglutathione Lyase, EC 4.4.1.5
   Reduced glutathione + methylglyoxal -> (R)-S-lactoylglutathionate(1-)  (cytosol)
   Genes: WP_001237788.1 or SEHO0A_RS13040

3. Hydroxyacylglutathione Hydrolase, EC 3.1.2.6
   H2O + (R)-S-lactoylglutathionate(1-) -> Reduced glutathione + H+ + D-lactate  (cytosol)
   Genes: (WP_001052765.1 or SEHO0A_RS08300) or WP_000286117.1

4. D-Lactate dehydrogenase irreversible, EC 1.1.2.4, 1.1.2.5
   2 Ferricytochrome c + D-lactate -> 2 Ferrocytochrome C + 2 H+ + Pyruvate  (cytosol)
   Genes: SEHO0A_RS14085 or SEHO0A_RS16880 or WP_000095244.1

5. 2-aceto-2-hydroxybutanoate synthase, EC 2.2.1.6
   2-Oxobutanoate + H+ + Pyruvate -> (S)-2-Aceto-2-hydroxybutanoate + CO2  (cytosol)
   Genes: WP_000168443.1

6. 4-hydroxy-2-oxohexanoate pyruvate-lyase (propanal-forming)
   Propanal + Pyruvate <-> 4-Hydroxy-2-oxohexanoate  (cytosol)
   Genes: SEHO0A_RS05780

7. D-Lactate Dehydrogenase, EC 1.1.1.28
   D-lactate + NAD+ <-> H+ + NADH + Pyruvate  (cytosol)
   Genes: (SEHO0A_RS14085 or SEHO0A_RS16880 or WP_000095244.1) or (WP_000095244.1 or SEHO0A_RS16880 or SEHO0A_RS14085)

8. pyruvate formate lyase, EC 2.3.1.54
   CoA + Pyruvate -> Acetyl-CoA + Formate  (cytosol)
   Genes: (SEHO0A_RS21585 or SEHO0A_RS10575 or SEHO0A_RS11050) or (SEHO0A_RS10580 or SEHO0A_RS11040)

9. acetaldehyde dehydrogenase (acetylating), EC 1.2.1.10
   Acetaldehyde + CoA + NAD+ <-> Acetyl-CoA + H+ + NADH  (cytosol)
   Genes: SEHO0A_RS14660 or SEHO0A_RS18485

10. Acetyl-CoA:carbon-dioxide ligase (ADP-forming), EC 6.4.1.2
   Acetyl-CoA + Carboxybiotin-carboxyl-carrier protein -> Holocarboxylase (biotin covalent bound to Lys residue of apoC) + Malonyl-CoA  (cytosol)
   Genes: SEHO0A_RS18005 and SEHO0A_RS08035

11. Pyruvate-flavodoxin oxidoreductase (EC 1.2.7.-), EC 1.2.7.1
   Acetyl-CoA + CO2 + Reduced ferredoxin <-> CoA + Oxidized ferredoxin + H+ + Pyruvate  (cytosol)
   Genes: SEHO0A_RS14100

12. pyruvate oxidase, EC 1.2.2.2
   H2O + Pyruvate + Ubiquinone-8 -> Acetate + CO2 + Ubiquinol-8  (cytosol)
   Genes: SEHO0A_RS10880

13. acetate kinase, EC 2.7.2.1
   Acetate + ATP <-> Acetyl phosphate + ADP  (cytosol)
   Genes: (SEHO0A_RS21590 or SEHO0A_RS17860 or WP_000095690.1) or SEHO0A_RS21590

14. acylphosphatase (2), EC 3.6.1.7
   Acetyl phosphate + H2O -> Acetate + H+ + phosphate  (cytosol)
   Genes: SEHO0A_RS11305

15. Pyrophosphate:acetate phosphotransferase
   Acetate + Diphosphate -> Acetyl phosphate + phosphate  (cytosol)
   Genes: WP_000428755.1 or SEHO0A_RS26945

16. phosphotransacetylase, EC 2.3.1.8
   Acetyl-CoA + phosphate <-> Acetyl phosphate + CoA  (cytosol)
   Genes: WP_000582910.1 or SEHO0A_RS17865 or WP_000086695.1

17. pyruvate decarboxylase, EC 4.1.1.1
   H+ + Pyruvate -> Acetaldehyde + CO2  (cytosol)
   Genes: SEHO0A_RS18205 or SEHO0A_RS18205

18. pyruvate oxidase, EC 1.2.3.3
   H+ + O2 + phosphate + Pyruvate -> Acetyl phosphate + CO2 + Hydrogen peroxide  (cytosol)
   Genes: WP_000815320.1

19. D-lactate dehydrogenase, EC 1.1.2.4
   D-lactate + Ubiquinone-8 -> Pyruvate + Ubiquinol-8  (cytosol)
   Genes: SEHO0A_RS16880 or SEHO0A_RS14085 or WP_000095244.1

20. aldehyde dehydrogenase (aminoacetaldehyde, nad[c]), EC 1.2.1.3
   Aminoacetaldehyde + H2O + NAD+ <-> Glycine + 2 H+ + NADH  (cytosol)
   Genes: WP_001286414.1 or WP_000153505.1 or WP_000183992.1 or WP_001075650.1 or SEHO0A_RS21000

21. (R)-Acetoin racemase
   (R)-Acetoin <-> (S)-Acetoin  (cytosol)
   Genes: SEHO0A_RS22630 or WP_000816283.1

22. 2-Oxogluterate synthase, EC 1.2.4.2, 1.8.1.4, 2.3.1.61
   CO2 + NADH + Succinyl-CoA -> 2-Oxoglutarate + CoA + NAD+  (cytosol)
   Genes: SEHO0A_RS10090 or SEHO0A_RS10095 or WP_000972988.1

23. alcohol dehydrogenase (glycerol), EC 1.1.1.1
   D-Glyceraldehyde + H+ + NADH <-> Glycerol + NAD+  (cytosol)
   Genes: SEHO0A_RS23400 or SEHO0A_RS14660 or SEHO0A_RS27025 or SEHO0A_RS13660 or WP_000864937.1 or WP_000646535.1 or WP_000152573.1

24. Lactaldehyde Dehydrogenase, EC 1.2.1.22
   H2O + (S)-lactaldehyde + NAD+ -> 2 H+ + L-lactate + NADH  (cytosol)
   Genes: SEHO0A_RS23390 or SEHO0A_RS25090

25. S lactate acetaldehyde lyase formate forming
   L-lactate -> Acetaldehyde + Formate  (cytosol)
   Genes: SEHO0A_RS27490

26. L-Lactate dehydrogenase, irreversible
   2 Ferricytochrome c + L-lactate -> 2 Ferrocytochrome C + 2 H+ + Pyruvate  (cytosol)
   Genes: SEHO0A_RS23455

27. L-Lactate dehydrogenase (ubiquinone), EC 1.1.2.3
   L-lactate + Ubiquinone-8 -> Pyruvate + Ubiquinol-8  (cytosol)
   Genes: SEHO0A_RS23455

28. L-Lactate dehydrogenase (menaquinone), EC 1.1.2.3
   L-lactate + Menaquinone 8 -> Menaquinol 8 + Pyruvate  (cytosol)
   Genes: SEHO0A_RS23455

29. Lactaldehyde reductase (glycolaldehyde)
   glycolaldehyde + H+ + NADH <-> 1,2-Ethanediol + NAD+  (cytosol)
   Genes: SEHO0A_RS20200 or WP_000009246.1 or WP_000013575.1

30. Malic Enzyme (NADP), EC 1.1.1.40
   L-malate + NADP+ -> CO2 + NADPH + Pyruvate  (cytosol)
   Genes: SEHO0A_RS18535 or WP_000344293.1

31. Dihydroxyacetone phosphotransferase, EC 2.7.1.121
   glycerone + Phosphoenolpyruvate -> Dihydroxyacetone phosphate + Pyruvate  (cytosol)
   Genes: SEHO0A_RS24380

32. Methylglyoxal Synthase, EC 4.2.3.3
   Dihydroxyacetone phosphate -> methylglyoxal + phosphate  (cytosol)
   Genes: WP_000424187.1 or SEHO0A_RS11280

33. phosphoenolpyruvate carboxylase, EC 4.1.1.31
   CO2 + H2O + Phosphoenolpyruvate -> H+ + Oxaloacetate + phosphate  (cytosol)
   Genes: SEHO0A_RS25435 or WP_001005545.1

34. Pyrophosphate:oxaloacetate carboxy-lyase (transphosphorylating)
   Oxaloacetate + Diphosphate -> CO2 + Phosphoenolpyruvate + phosphate  (cytosol)
   Genes: WP_000499895.1 or SEHO0A_RS20615

Genes: WP_000286117.1, WP_001286414.1, WP_000153505.1, WP_000183992.1, WP_001075650.1, SEHO0A_RS21000, SEHO0A_RS14660, SEHO0A_RS18485, SEHO0A_RS18005, SEHO0A_RS08035, WP_000168443.1, SEHO0A_RS21590, SEHO0A_RS17860, WP_000095690.1, SEHO0A_RS22630, WP_000816283.1, SEHO0A_RS11305, SEHO0A_RS10090, SEHO0A_RS10095, WP_000972988.1, SEHO0A_RS23400, SEHO0A_RS27025, SEHO0A_RS13660, WP_000864937.1, WP_000646535.1, WP_000152573.1, SEHO0A_RS24380, SEHO0A_RS14085, SEHO0A_RS16880, WP_000095244.1, WP_001052765.1, SEHO0A_RS08300, SEHO0A_RS05780, SEHO0A_RS27490, SEHO0A_RS23390, SEHO0A_RS25090, SEHO0A_RS20200, WP_000009246.1, WP_000013575.1, WP_001237788.1, SEHO0A_RS13040, SEHO0A_RS23455, SEHO0A_RS18535, WP_000344293.1, WP_000424187.1, SEHO0A_RS11280, SEHO0A_RS21585, SEHO0A_RS10575, SEHO0A_RS11050, SEHO0A_RS10580, SEHO0A_RS11040, SEHO0A_RS14100, SEHO0A_RS10880, SEHO0A_RS25435, WP_001005545.1, WP_000428755.1, SEHO0A_RS26945, WP_000499895.1, SEHO0A_RS20615, WP_000582910.1, SEHO0A_RS17865, WP_000086695.1, SEHO0A_RS18205, WP_000815320.1

Subsystem: Pyruvate metabolism